A KEGG organism pathway
Organism: Clavibacter zhangzhiyongii (Prokaryotes > Bacteria > Actinomycetota > Clavibacter)
Derived from the reference map by orthology, which does not show that the pathway is active here.

Reactions
Hydrogen sulfide => L-Cysteine. O-Acetyl-L-serine + Hydrogen sulfide <=> L-Cysteine + Acetate (R00897, EC 2.5.1.47). Catalysed by cysteine synthase: cysK (H9X71_02930).

Name of this pathway: Sulfur cycle - Clavibacter zhangzhiyongii
KEGG pathway czh01320
Class: Pathway map

Modules complete in this genome
Cysteine biosynthesis, serine => cysteine (M00021)
